A KEGG organism pathway
Organism: Nocardioides sp. L-11A (Prokaryotes > Bacteria > Actinomycetota > Nocardioides)
Genes are placed on KEGG's reference pathway by orthology. The organism may not use every step.

[Reaction sequence 1]
(1) Propanoyl-CoA => (S)-Methylmalonyl-CoA. ATP + Propanoyl-CoA + HCO3- <=> ADP + Orthophosphate + (S)-Methylmalonyl-CoA (R01859, EC 6.4.1.3). Catalysed by acetyl-CoA/propionyl-CoA/long-chain acyl-CoA carboxylase, biotin carboxylase, biotin carboxyl carrier protein: QJ852_02020; propionyl-CoA/long-chain acyl-CoA carboxylase carboxyl transferase subunit: QJ852_02030.
(2) (S)-Methylmalonyl-CoA <=> (R)-Methylmalonyl-CoA. (R)-Methylmalonyl-CoA <=> (S)-Methylmalonyl-CoA (R02765, EC 5.1.99.1). Catalysed by methylmalonyl-CoA/ethylmalonyl-CoA epimerase: QJ852_01985, QJ852_03450, mce (QJ852_16830), QJ852_21965, QJ852_21985.
(3) (R)-Methylmalonyl-CoA <=> Succinyl-CoA (R00833, EC 5.4.99.2). Catalysed by methylmalonyl-CoA mutase: scpA (QJ852_20205), QJ852_20210; methylmalonyl-CoA mutase, N-terminal domain: QJ852_03520; methylmalonyl-CoA mutase, C-terminal domain: QJ852_03515.

[Further reactions]
Propanoyl-CoA <=> Propenoyl-CoA. Propanoyl-CoA + Oxygen <=> Propenoyl-CoA + Hydrogen peroxide (R12356, EC 1.3.3.6). Catalysed by acyl-CoA oxidase: QJ852_24185.
Propenoyl-CoA <=> 3-Hydroxypropionyl-CoA. 3-Hydroxypropionyl-CoA <=> Propenoyl-CoA + H2O (R03045, EC 4.2.1.17). Catalysed by enoyl-CoA hydratase: QJ852_10380, QJ852_18405, QJ852_21510; 3-hydroxyacyl-CoA dehydrogenase / enoyl-CoA hydratase / 3-hydroxybutyryl-CoA epimerase: QJ852_00805.
3-Oxopropanoate => Acetyl-CoA. 3-Oxopropanoate + CoA + NAD+ <=> Acetyl-CoA + CO2 + NADH + H+ (R00705, EC 1.2.1.18, 1.2.1.27). Catalysed by malonate-semialdehyde dehydrogenase (acetylating) / methylmalonate-semialdehyde dehydrogenase: QJ852_25645.
3-Oxopropanoate => Acetyl-CoA. 3-Oxopropanoate + CoA + NADP+ <=> Acetyl-CoA + CO2 + NADPH + H+ (R00706, EC 1.2.1.18). Catalysed by malonate-semialdehyde dehydrogenase (acetylating) / methylmalonate-semialdehyde dehydrogenase: QJ852_25645.
2-Methylcitrate => (Z)-But-2-ene-1,2,3-tricarboxylate. 2-Methylcitrate <=> (Z)-But-2-ene-1,2,3-tricarboxylate + H2O (R04424, EC 4.2.1.79). Catalysed by 2-methylcitrate dehydratase: QJ852_21915.
(Z)-But-2-ene-1,2,3-tricarboxylate <=> (2S,3R)-3-Hydroxybutane-1,2,3-tricarboxylate. (2S,3R)-3-Hydroxybutane-1,2,3-tricarboxylate <=> (Z)-But-2-ene-1,2,3-tricarboxylate + H2O (R04425, EC 4.2.1.99). Catalysed by aconitate hydratase A / 2-methylisocitrate dehydratase: QJ852_15425.
Propanoyl-CoA <=> Propionyladenylate. Propionyladenylate + CoA <=> AMP + Propanoyl-CoA (R00926, EC 6.2.1.1). Catalysed by acetyl-CoA synthetase: acs (QJ852_01285), QJ852_03010, acs (QJ852_22045).
Propionyladenylate <=> Propanoate. ATP + Propanoate <=> Diphosphate + Propionyladenylate (R01354, EC 6.2.1.1). Catalysed by acetyl-CoA synthetase: acs, QJ852_03010.
Propanoate <=> Propanoyl-CoA. ATP + Propanoate + CoA <=> ADP + Orthophosphate + Propanoyl-CoA (R00920, EC 6.2.1.13). Catalysed by acetate---CoA ligase (ADP-forming): QJ852_16895, QJ852_21720.
Thiamin diphosphate + 2-Oxobutanoate => 2-(alpha-Hydroxypropyl)thiamine diphosphate. 2-Oxobutanoate + Thiamin diphosphate <=> 2-(alpha-Hydroxypropyl)thiamine diphosphate + CO2 (R10996, EC 1.2.4.4). Catalysed by 2-oxoisovalerate dehydrogenase E1 component subunit alpha: QJ852_00445, pdhA (QJ852_03050), QJ852_26810; 2-oxoisovalerate dehydrogenase E1 component subunit beta: QJ852_00450, QJ852_03055, QJ852_26815; 2-oxoisovalerate dehydrogenase E1 component: QJ852_01400, QJ852_21900.
2-(alpha-Hydroxypropyl)thiamine diphosphate + Enzyme N6-(lipoyl)lysine <=> Enzyme N6-(S-propyldihydrolipoyl)lysine + Thiamin diphosphate (R10997, EC 1.2.4.4). Catalysed by 2-oxoisovalerate dehydrogenase E1 component subunit alpha: QJ852_00445, pdhA, QJ852_26810; 2-oxoisovalerate dehydrogenase E1 component subunit beta: QJ852_00450, QJ852_03055, QJ852_26815; 2-oxoisovalerate dehydrogenase E1 component: QJ852_01400, QJ852_21900.
Enzyme N6-(S-propyldihydrolipoyl)lysine => Enzyme N6-(dihydrolipoyl)lysine + Propanoyl-CoA. Propanoyl-CoA + Enzyme N6-(dihydrolipoyl)lysine <=> CoA + Enzyme N6-(S-propyldihydrolipoyl)lysine (R10998, EC 2.3.1.168). Catalysed by 2-oxoisovalerate dehydrogenase E2 component (dihydrolipoyl transacylase): QJ852_00455, QJ852_03060, QJ852_26820.
Enzyme N6-(dihydrolipoyl)lysine => Enzyme N6-(lipoyl)lysine. Enzyme N6-(dihydrolipoyl)lysine + NAD+ <=> Enzyme N6-(lipoyl)lysine + NADH + H+ (R07618, EC 1.8.1.4). Catalysed by dihydrolipoyl dehydrogenase: lpdA (QJ852_07910), lpdA (QJ852_26825).
beta-Alanine <=> 3-Oxopropanoate. beta-Alanine + 2-Oxoglutarate <=> 3-Oxopropanoate + L-Glutamate (R00908, EC 2.6.1.19). Catalysed by 4-aminobutyrate aminotransferase: QJ852_03145; 4-aminobutyrate aminotransferase / (S)-3-amino-2-methylpropionate transaminase / 5-aminovalerate transaminase: gabT (QJ852_15620), gabT (QJ852_18025).
Acetyl-CoA => Malonyl-CoA. ATP + Acetyl-CoA + HCO3- <=> ADP + Orthophosphate + Malonyl-CoA (R00742, EC 6.4.1.2). Catalysed by acetyl-CoA carboxylase, biotin carboxylase subunit: QJ852_12130; acetyl-CoA/propionyl-CoA/long-chain acyl-CoA carboxylase, biotin carboxylase, biotin carboxyl carrier protein: QJ852_02020.
(S)-Methylmalonate semialdehyde => Propanoyl-CoA. (S)-Methylmalonate semialdehyde + CoA + NAD+ <=> Propanoyl-CoA + CO2 + NADH + H+ (R00935, EC 1.2.1.27). Catalysed by malonate-semialdehyde dehydrogenase (acetylating) / methylmalonate-semialdehyde dehydrogenase: QJ852_25645.
Succinate <=> Succinyl-CoA. ATP + Succinate + CoA <=> ADP + Orthophosphate + Succinyl-CoA (R00405, EC 6.2.1.5). Catalysed by succinyl-CoA synthetase alpha subunit: sucD (QJ852_20430); succinyl-CoA synthetase beta subunit: sucC (QJ852_20435).

The pathway described above: Propanoate metabolism - Nocardioides sp. L-11A
KEGG pathway nocd00640
Class: Metabolism > Carbohydrate metabolism
